# Cardiolipin Biosynthesis CL(20:2(11Z,14Z)/18:2(9Z,12Z)/20:4(5Z,8Z,11Z,14Z)/22:6(4Z,7Z,10Z,13Z,16Z,19Z)) (SMP0324559)

Organism: Mus musculus
Category: Metabolite Pathway / Metabolic

## Description
Cardiolipin (CL) is an important component of the inner mitochondrial membrane where it constitutes about 20% of the total lipid composition. It is essential for the optimal function of numerous enzymes that are involved in mitochondrial energy metabolism (Wikipedia). Cardiolipin biosynthesis occurs mainly in the mitochondria, but there also exists an alternative synthesis route for CDP-diacylglycerol that takes place in the endoplasmic reticulum. This second route may supplement this pathway. All membrane-localized enzymes are coloured dark green in the image. First, dihydroxyacetone phosphate (or glycerone phosphate) from glycolysis is used by the cytosolic enzyme glycerol-3-phosphate dehydrogenase [NAD(+)] to synthesize sn-glycerol 3-phosphate. Second, the mitochondrial outer membrane enzyme glycerol-3-phosphate acyltransferase esterifies an acyl-group to the sn-1 position of sn-glycerol 3-phosphate to form 1-acyl-sn-glycerol 3-phosphate (lysophosphatidic acid or LPA). Third, the enzyme 1-acyl-sn-glycerol-3-phosphate acyltransferase converts LPA into phosphatidic acid (PA or 1,2-diacyl-sn-glycerol 3-phosphate) by esterifying an acyl-group to the sn-2 position of the glycerol backbone. PA is then transferred to the inner mitochondrial membrane to continue cardiolipin synthesis. Fourth, magnesium-dependent phosphatidate cytidylyltransferase catalyzes the conversion of PA into CDP-diacylglycerol. Fifth, CDP-diacylglycerol--glycerol-3-phosphate 3-phosphatidyltransferase synthesizes phosphatidylglycerophosphate (PGP). Sixth, phosphatidylglycerophosphatase and protein-tyrosine phosphatase dephosphorylates PGP to form phosphatidylglycerol (PG). Last, cardiolipin synthase catalyzes the synthesis of cardiolipin by transferring a phosphatidyl group from a second CDP-diacylglycerol to PG. It requires a divalent metal cation cofactor.

## References
PMID 3027100, PMID 3755721, PMID 3015943, PMID 1721057, PMID 16682971, PMID 16141072